One subsystem of Latilactobacillus_sakei_ELA214391_testmultiplegenomes (TheMEMOLab/SalmonMicrobialGenomeAtlas_SMGA), a genome-scale metabolic model of Latilactobacillus sakei: 5 reactions.

1. Cobinamide adenyltransferase, EC 2.5.1.17
   ATP + Cobinamide + H+ <=> Adenosyl cobinamide + triphosphate(5-)  (cytosol)

2. Adenosyl cobinamide kinase, EC 2.7.1.156
   Adenosyl cobinamide + ATP => Adenosyl cobinamide phosphate + ADP + H+  (cytosol)

3. Adenosyl cobinamide phosphate guanyltransferase, EC 2.7.7.62
   Adenosyl cobinamide phosphate + GTP + H+ => Adenosine-GDP-cobinamide + Diphosphate  (cytosol)

4. Adenosylcobalamin 5-phosphate synthase, EC 2.7.8.26
   Adenosine-GDP-cobinamide + N1-(alpha-D-ribosyl)-5,6-dimethylbenzimidazole => Adenosylcobalamin + GMP + H+  (cytosol)

5. alpha-ribazole 5-phosphate phosphatase, EC 3.1.3.73
   N1-(5-Phospho-alpha-D-ribosyl)-5,6-dimethylbenzimidazole + H2O => phosphate + N1-(alpha-D-ribosyl)-5,6-dimethylbenzimidazole  (cytosol)

Subsystem: Vitamin B12 metabolism